AGORA 1.03 Enterococcus durans ATCC 6056: Starch and sucrose metabolism
Organism: Enterococcus durans ATCC 6056
18 reactions and 12 genes.

1. 1,4-beta-D-Glucan glucohydrolase (BGLA), EC 3.2.1.21, 3.2.1.74
   cellobiose + H2O => 2 D-glucose  (cytosol)
   Genes: g.29871.CDS.1454 or g.29871.CDS.6 or g.29871.CDS.2749 or g.29871.CDS.2660

2. beta-glucosidase (methyl-alpha-D-glucoside) (MADGBG)
   H2O + alpha-Methyl-D-glucoside <=> D-glucose + methanol  (cytosol)
   Genes: g.29871.CDS.1454 or g.29871.CDS.6 or g.29871.CDS.2660 or g.29871.CDS.2749

3. beta-glucosidase (MBDGBG)
   H2O + beta-Methylglucoside <=> D-glucose + methanol  (cytosol)
   Genes: g.29871.CDS.2660 or g.29871.CDS.2749 or g.29871.CDS.6 or g.29871.CDS.1454

4. Maltose phosphorylase (MLTP4)
   Maltose + phosphate <=> beta D-Glucose 1-phosphate + D-glucose  (cytosol)
   Genes: unknown gene and g.29871.CDS.936

5. alpha,alpha-Trehalose:orthophosphate beta-D-glucosyltransferase (TREGLUDR2)
   phosphate + Trehalose <=> beta D-Glucose 1-phosphate + D-glucose  (cytosol)
   Genes: g.29871.CDS.936 and unknown gene

6. 1,4-beta-D-Glucan glucohydrolase, reversible (BGLAr)
   cellobiose + H2O <=> 2 beta D-glucose  (cytosol)
   Genes: g.29871.CDS.1454 or g.29871.CDS.6 or g.29871.CDS.2749 or g.29871.CDS.2660

7. Maltodextrin glucosidase (dextrin) (DEXTRINASE)
   Dextrin + 5 H2O => 6 D-glucose  (cytosol)
   Genes: g.29871.CDS.1504

8. 3 phospho D glyceroyl phosphate alpha D glucose 1 phosphate 6 phosphotransferase (G16BPS)
   3-Phospho-D-glyceroyl phosphate + D-Glucose 1-phosphate <=> 3-Phospho-D-glycerate + Alpha-D-Glucose 1,6-bisphosphate  (cytosol)
   Genes: g.29871.CDS.3

9. Isomaltose 6-alpha-D-glucanohydrolase (ISOMALT)
   H2O + Isomaltose, Brachiose => 2 D-glucose  (cytosol)
   Genes: g.29871.CDS.1504

10. maltose-6-phosphate hydrolase (MALT6PH)
   H2O + Maltose 6-phosphate => D-Glucose 6-phosphate + D-glucose  (cytosol)

11. Maltodextrin glucosidase (maltoheptaose) (MLTG5), EC 3.2.1.20
   H2O + maltoheptaose => D-glucose + Maltohexaose  (cytosol)
   Genes: g.29871.CDS.1504

12. Maltodextrin glucosidase (maltohexaose) (MLTG4), EC 3.2.1.20
   H2O + Maltohexaose => D-glucose + maltopentaose  (cytosol)
   Genes: g.29871.CDS.1504

13. Maltodextrin glucosidase (maltopentaose) (MLTG3), EC 3.2.1.20, 3.2.1.74
   H2O + maltopentaose => D-glucose + Maltotetraose  (cytosol)
   Genes: g.29871.CDS.1504

14. Maltodextrin glucosidase (maltotetraose) (MLTG2)
   H2O + Maltotetraose => D-glucose + maltotriose  (cytosol)
   Genes: g.29871.CDS.1504

15. Maltodextrin Glucosidase (Maltotriose) (MLTG1), EC 3.2.1.20
   H2O + maltotriose => D-glucose + Maltose  (cytosol)
   Genes: g.29871.CDS.1504

16. Alpha-Glucosidase (MALT), EC 3.2.1.20
   H2O + Maltose => 2 D-glucose  (cytosol)
   Genes: g.29871.CDS.1504 or g.29871.CDS.2719 or (g.29871.CDS.764 or g.29871.CDS.2800)

17. maltose O-acetyltransferase (MALTATr), EC 2.3.1.79
   Acetyl-CoA + Maltose <=> Acetyl-maltose + CoA  (cytosol)
   Genes: g.29871.CDS.22

18. trehalose-6-phosphate hydrolase (TRE6PH), EC 3.2.1.122, 3.2.1.93
   H2O + alpha,alpha-Trehalose 6-phosphate => D-Glucose 6-phosphate + D-glucose  (cytosol)
   Genes: g.29871.CDS.1644